glycerolipid metabolism in Arabidopsis thaliana
Subsystem of Model Exported from COBRA Toolbox (emilpaulitz/PCM), a genome-scale metabolic model of Arabidopsis thaliana. It holds 5 reactions and 9 genes.

- NAD+ + Glycerol → NADH + H+, proton + D-Glyceraldehyde in the chloroplast. glycerol:NAD+ oxidoreductase (EC 1.1.1.21, 1.1.1.72), encoded by GRMZM2G059314_T07.CDS or GRMZM2G059314_T01.CDS or GRMZM2G059314_T05.CDS or GRMZM2G059314_T02.CDS. Evidence and GPR from Uniprot or BRENDA
- UDP-Glucose + H+, proton + Sulfite → H2O, water + UDP-6-sulfoquinovose in the chloroplast. UDP-sulfoquinovose synthase (EC 3.13.1.1), encoded by LOC100282424 or lcl_NC_050103.1_prot_NP_001148807.1_1840.
- H2O, water + NAD+ + D-Glyceraldehyde → NADH + 2 H+, proton + Glycerate in the chloroplast. D-glyceraldehyde:NAD+ oxidoreductase (EC 1.2.1.3), encoded by ALDH3I1 [At4g34240]. Imported from aragem model, gpr from Uniprot
- Adenosine 5-triphosphate + Glycerol ⇌ Adenosine 5-diphosphate + H+, proton + sn-Glycerol 3-phosphate in the chloroplast. ATP:glycerol 3-phosphotransferase (EC 2.7.1.30), encoded by Potri.009G122300 or Potri.003G030900. Evidence and GPR from Uniprot or BRENDA
- NADP+ + Glycerol → NADPH + H+, proton + D-Glyceraldehyde in the chloroplast. glycerol:NADP+ oxidoreductase (EC 1.1.1.2, 1.1.1.21, 1.1.1.372, 1.1.1.72), encoded by GRMZM2G059314_T07.CDS or GRMZM2G059314_T01.CDS or GRMZM2G059314_T05.CDS or GRMZM2G059314_T02.CDS. Evidence and GPR from Uniprot or BRENDA

Genes: LOC100282424, lcl_NC_050103.1_prot_NP_001148807.1_1840, ALDH3I1, GRMZM2G059314_T07.CDS, GRMZM2G059314_T01.CDS, GRMZM2G059314_T05.CDS, GRMZM2G059314_T02.CDS, Potri.009G122300, Potri.003G030900